One subsystem of bin_7_acI-B2 (joshamilton/Hamilton_acI_2017), a genome-scale metabolic model of an organism or community that the file does not name: 6 reactions and 8 genes.
The model file names no subsystems; reactions are grouped by the subsystem or pathway that their identifiers have in BiGG, VMH, KEGG or MetaCyc, so a group may be only a fragment of its pathway.

1. Chorismate hydroxymutase, EC 5.4.4.2, 5.4.99.6
   Chorismate <=> Isochorismate  (cytosol)
   Genes: (bin_7_acI-B2_CDS_3413 or bin_7_acI-B2_CDS_2057) or (bin_7_acI-B2_CDS_3413 or bin_7_acI-B2_CDS_2057)

2. 2-succinyl-5-enolpyruvyl-6-hydroxy-3-cyclohexene-1-carboxylate, EC 2.2.1.9
   2-Oxoglutarate + Isochorismate => 2-Succinyl-5-enolpyruvyl-6-hydroxy-3-cyclohexene-1-carboxylate  (cytosol)
   Genes: bin_7_acI-B2_CDS_2056 or bin_7_acI-B2_CDS_3412

3. L-Tyrosine:2-oxoglutarate aminotransferase, EC 2.6.1.1, 2.6.1.5, 2.6.1.57
   L-Tyrosine <=> p-hydroxyphenylpyruvate  (cytosol)
   Genes: bin_7_acI-B2_CDS_3624 and unknown gene

4. O-succinylbenzoate-CoA synthase, EC 4.2.1.113
   SHCHC => Succinylbenzoate  (cytosol)
   Genes: bin_7_acI-B2_CDS_3411

5. O-Succinylbenzoate:CoA ligase (AMP-forming), EC 6.2.1.26
   Succinylbenzoate => Succinylbenzoyl-CoA  (cytosol)
   Genes: bin_7_acI-B2_CDS_3409

6. rxn05024, EC 4.1.3.36
   Succinylbenzoyl-CoA => 1,4-Dihydroxy-2-naphthoyl-CoA  (cytosol)
   Genes: bin_7_acI-B2_CDS_3410

Genes: bin_7_acI-B2_CDS_3413, bin_7_acI-B2_CDS_2057, bin_7_acI-B2_CDS_3624, bin_7_acI-B2_CDS_2056, bin_7_acI-B2_CDS_3412, bin_7_acI-B2_CDS_3410, bin_7_acI-B2_CDS_3409, bin_7_acI-B2_CDS_3411

Subsystem: Ubiquinone and other terpenoid-quinone biosynthesis